Glycerophospholipid metabolism in Achromobacter xylosoxidans (part 2 of 2)
Subsystem of Achromobacter xylosoxidans GCA_001815425.1 (cristalzucsd/Achromobacter_xylosoxidans), a genome-scale metabolic model of Achromobacter xylosoxidans. It holds 159 reactions and 30 genes.
The model file names no subsystems; reactions are grouped by the subsystem or pathway that their identifiers have in BiGG, VMH, KEGG or MetaCyc, so a group may be only a fragment of its pathway.

82. Phosphatidylglycerol phosphate phosphatase (periplasm, n-C18:0) (PGPP180pp), EC 3.1.3.27
   H2O + Phosphatidylglycerophosphate (dioctadecanoyl, n-C18:0) => Phosphatidylglycerol (dioctadecanoyl, n-C18:0) + Phosphate  (periplasm)
   Genes: G_OFO65200__46__1
   MetaNetX MNXR102566

83. Lysophospholipase L2 (2-acylglycerophosphotidate, n-C14:1) (LPLIPAL2A141), EC 3.1.1.5
   2-tetradec-7-enoyl-sn-glycerol 3-phosphate + H2O => 2 H+ + Glycerol 3-phosphate + Tetradecenoate (n-C14:1)  (cytoplasm)
   Genes: G_OFO58618__46__1
   MetaNetX MNXR101164

84. 2-acyl-glycerophospho-ethanolamine acyltransferase (n-C14:1) (2AGPEAT141)
   ATP + Tetradecenoate (n-C14:1) + 2-Acyl-sn-glycero-3-phosphoethanolamine (n-C14:1) => Phosphatidylethanolamine (ditetradec-7-enoyl, n-C14:1) + Diphosphate + AMP  (cytoplasm)
   Genes: G_OFO66762__46__1
   MetaNetX MNXR94759

85. 2-acyl-glycerophospho-glycerol acyltransferase (n-C14:1) (2AGPGAT141)
   ATP + 2-Acyl-sn-glycero-3-phosphoglycerol (n-C14:1) + Tetradecenoate (n-C14:1) => Diphosphate + Phosphatidylglycerol (ditetradec-7-enoyl, n-C14:1) + AMP  (cytoplasm)
   Genes: G_OFO66076__46__1 or G_OFO62009__46__1 or G_OFO71229__46__1 or G_OFO57904__46__1 or G_OFO66762__46__1
   MetaNetX MNXR94773

86. Glycerophosphodiester phosphodiesterase (Glycerophosphoserine) (GPDDA3), EC 3.1.4.46
   Glycerophosphoserine + H2O => H+ + Glycerol 3-phosphate + L-Serine  (cytoplasm)
   Genes: G_OFO67768__46__1
   Rhea 29877, 29875; MetaNetX MNXR100412

87. Phosphatidylserine decarboxylase (n-C14:0) (PSD140)
   H+ + Phosphatidylserine (ditetradecanoyl, n-C14:0) => Phosphatidylethanolamine (ditetradecanoyl, n-C14:0) + CO2  (cytoplasm)
   Genes: G_OFO73104__46__1
   MetaNetX MNXR103230

88. Lysophospholipase L1 (2-acylglycerophosphotidate, n-C14:1) (periplasm) (LPLIPAL1A141pp), EC 3.1.1.5
   H2O + 1-tetradec-7-enoyl-sn-glycerol 3-phosphate => H+ + Tetradecenoate (n-C14:1) + Glycerol 3-phosphate  (periplasm)
   Genes: G_OFO58618__46__1
   MetaNetX MNXR101143

89. Lysophospholipase L1 (2-acylglycerophosphotidate, n-C18:0) (periplasm) (LPLIPAL1A180pp), EC 3.1.1.5
   1-octadecanoyl-sn-glycerol 3-phosphate + H2O => H+ + Octadecanoate (n-C18:0) + Glycerol 3-phosphate  (periplasm)
   Genes: G_OFO58618__46__1
   MetaNetX MNXR101146

90. Phosphatidylglycerol phosphate phosphatase (periplasm, n-C14:0) (PGPP120pp), EC 3.1.3.27
   H2O + Phosphatidylglycerophosphate (didodecanoyl, n-C12:0) => Phosphatidylglycerol (didodecanoyl, n-C12:0) + Phosphate  (periplasm)
   Genes: G_OFO65200__46__1
   MetaNetX MNXR102560

91. Phosphatidylglycerol phosphate phosphatase (periplasm, n-C18:1) (PGPP181pp), EC 3.1.3.27
   H2O + Phosphatidylglycerophosphate (dioctadec-11-enoyl, n-C18:1) => Phosphatidylglycerol (dioctadec-11-enoyl, n-C18:1) + Phosphate  (periplasm)
   Genes: G_OFO65200__46__1
   MetaNetX MNXR102567

92. Lysophospholipase L2 (2-acylglycerophosphoethanolamine, n-C16:0) (LPLIPAL2E160), EC 3.1.1.5
   2-Acyl-sn-glycero-3-phosphoethanolamine (n-C16:0) + H2O => H+ + Sn-Glycero-3-phosphoethanolamine + Hexadecanoate (n-C16:0)  (cytoplasm)
   Genes: G_OFO58618__46__1
   MetaNetX MNXR101186

93. 2-acyl-glycerophospho-ethanolamine acyltransferase (n-C16:0) (2AGPEAT160), EC 2.3.1.40
   ATP + 2-Acyl-sn-glycero-3-phosphoethanolamine (n-C16:0) + Hexadecanoate (n-C16:0) => Diphosphate + Phosphatidylethanolamine (dihexadecanoyl, n-C16:0) + AMP  (cytoplasm)
   Genes: G_OFO66076__46__1 or G_OFO62009__46__1 or G_OFO71229__46__1 or G_OFO57904__46__1 or G_OFO66762__46__1
   MetaNetX MNXR94760

94. 2-acyl-glycerophospho-glycerol acyltransferase (n-C16:0) (2AGPGAT160)
   ATP + 2-Acyl-sn-glycero-3-phosphoglycerol (n-C16:0) + Hexadecanoate (n-C16:0) => Diphosphate + Phosphatidylglycerol (dihexadecanoyl, n-C16:0) + AMP  (cytoplasm)
   Genes: G_OFO66762__46__1
   MetaNetX MNXR94774

95. Diacylglycerol kinase (n-C14:0) (DAGK140)
   ATP + 1,2-Diacyl-sn-glycerol (ditetradecanoyl, n-C14:0) => H+ + ADP + 1,2-ditetradecanoyl-sn-glycerol 3-phosphate  (cytoplasm)
   Genes: G_OFO65196__46__1
   MetaNetX MNXR97092

96. Diacylglycerol kinase (n-C16:0) (DAGK160), EC 2.7.1.107
   ATP + 1,2-Diacyl-sn-glycerol (dihexadecanoyl, n-C16:0) => 1,2-dihexadecanoyl-sn-glycerol 3-phosphate + H+ + ADP  (cytoplasm)
   Genes: G_OFO65196__46__1
   MetaNetX MNXR97094

97. Diacylglycerol kinase (n-C14:1) (DAGK141)
   ATP + 1,2-Diacyl-sn-glycerol (ditetradec-7-enoyl, n-C14:1) => H+ + 1,2-ditetradec-7-enoyl-sn-glycerol 3-phosphate + ADP  (cytoplasm)
   Genes: G_OFO65196__46__1
   MetaNetX MNXR97093

98. Diacylglycerol kinase (n-C16:1) (DAGK161)
   ATP + 1,2-Diacyl-sn-glycerol (dihexadec-9-enoyl, n-C16:1) => H+ + ADP + 1,2-dihexadec-9-enoyl-sn-glycerol 3-phosphate  (cytoplasm)
   Genes: G_OFO65196__46__1
   MetaNetX MNXR97097

99. Phosphatidylglycerol phosphate phosphatase (periplasm, n-C16:1) (PGPP161pp), EC 3.1.3.27
   H2O + Phosphatidylglycerophosphate (dihexadec-9-enoyl, n-C16:1) => Phosphatidylglycerol (dihexadec-9-enoyl, n-C16:1) + Phosphate  (periplasm)
   Genes: G_OFO65200__46__1
   MetaNetX MNXR102565

100. Diacylglycerol kinase (n-C18:0) (DAGK180)
   ATP + 1,2-Diacyl-sn-glycerol (dioctadecanoyl, n-C18:0) => H+ + ADP + 1,2-dioctadecanoyl-sn-glycerol 3-phosphate  (cytoplasm)
   Genes: G_OFO65196__46__1
   MetaNetX MNXR97098

101. Diacylglycerol kinase (n-C18:1) (DAGK181)
   ATP + 1,2-Diacyl-sn-glycerol (dioctadec-11-enoyl, n-C18:1) => H+ + 1,2-dioctadec-11-enoyl-sn-glycerol 3-phosphate + ADP  (cytoplasm)
   Genes: G_OFO65196__46__1
   MetaNetX MNXR97100

102. Lysophospholipase L1 (2-acylglycerophosphotidate, n-C12:0) (periplasm) (LPLIPAL1A120pp), EC 3.1.1.5
   1-dodecanoyl-sn-glycerol 3-phosphate + H2O => H+ + Dodecanoate (n-C12:0) + Glycerol 3-phosphate  (periplasm)
   Genes: G_OFO58618__46__1
   MetaNetX MNXR101141

103. Lysophospholipase L1 (2-acylglycerophosphotidate, n-C14:0) (periplasm) (LPLIPAL1A140pp), EC 3.1.1.5
   H2O + 1-tetradecanoyl-sn-glycerol 3-phosphate => H+ + Tetradecanoate (n-C14:0) + Glycerol 3-phosphate  (periplasm)
   Genes: G_OFO58618__46__1
   MetaNetX MNXR101142

104. Lysophospholipase L2 (2-acylglycerophosphotidate, n-C12:0) (LPLIPAL2A120), EC 3.1.1.5
   2-dodecanoyl-sn-glycerol 3-phosphate + H2O => 2 H+ + Glycerol 3-phosphate + Dodecanoate (n-C12:0)  (cytoplasm)
   Genes: G_OFO58618__46__1
   MetaNetX MNXR101162

105. 2-acyl-glycerophospho-ethanolamine acyltransferase (n-C12:0) (2AGPEAT120)
   2-Acyl-sn-glycero-3-phosphoethanolamine (n-C12:0) + ATP + Dodecanoate (n-C12:0) => Phosphatidylethanolamine (didodecanoyl, n-C12:0) + Diphosphate + AMP  (cytoplasm)
   Genes: G_OFO66076__46__1 or G_OFO62009__46__1 or G_OFO71229__46__1 or G_OFO57904__46__1 or G_OFO66762__46__1
   MetaNetX MNXR94757

106. 2-acyl-glycerophospho-glycerol acyltransferase (n-C12:0) (2AGPGAT120)
   2-Acyl-sn-glycero-3-phosphoglycerol (n-C12:0) + ATP + Dodecanoate (n-C12:0) => Phosphatidylglycerol (didodecanoyl, n-C12:0) + Diphosphate + AMP  (cytoplasm)
   Genes: G_OFO66076__46__1 or G_OFO62009__46__1 or G_OFO71229__46__1 or G_OFO57904__46__1 or G_OFO66762__46__1
   MetaNetX MNXR94771

107. Lysophospholipase L1 (2-acylglycerophosphotidate, n-C16:1) (periplasm) (LPLIPAL1A161pp)
   H2O + 1-hexadec-9-enoyl-sn-glycerol 3-phosphate => H+ + Glycerol 3-phosphate + Hexadecenoate (n-C16:1)  (periplasm)
   Genes: G_OFO58618__46__1
   MetaNetX MNXR101145

108. Lysophospholipase L1 (2-acylglycerophosphotidate, n-C16:0) (periplasm) (LPLIPAL1A160pp), EC 3.1.1.5
   H2O + 1-hexadecanoyl-sn-glycerol 3-phosphate => Hexadecanoate (n-C16:0) + H+ + Glycerol 3-phosphate  (periplasm)
   Genes: G_OFO58618__46__1
   MetaNetX MNXR101144

109. Lysophospholipase L2 (2-acylglycerophosphotidate, n-C14:0) (LPLIPAL2A140), EC 3.1.1.5
   2-tetradecanoyl-sn-glycerol 3-phosphate + H2O => 2 H+ + Glycerol 3-phosphate + Tetradecanoate (n-C14:0)  (cytoplasm)
   Genes: G_OFO58618__46__1
   MetaNetX MNXR101163

110. 2-acyl-glycerophospho-ethanolamine acyltransferase (n-C14:0) (2AGPEAT140)
   2-Acyl-sn-glycero-3-phosphoethanolamine (n-C14:0) + ATP + Tetradecanoate (n-C14:0) => Diphosphate + Phosphatidylethanolamine (ditetradecanoyl, n-C14:0) + AMP  (cytoplasm)
   Genes: G_OFO66076__46__1 or G_OFO62009__46__1 or G_OFO71229__46__1 or G_OFO57904__46__1 or G_OFO66762__46__1
   MetaNetX MNXR94758

111. 2-acyl-glycerophospho-glycerol acyltransferase (n-C14:0) (2AGPGAT140)
   ATP + Tetradecanoate (n-C14:0) + 2-Acyl-sn-glycero-3-phosphoglycerol (n-C14:0) => Diphosphate + AMP + Phosphatidylglycerol (ditetradecanoyl, n-C14:0)  (cytoplasm)
   Genes: G_OFO66076__46__1 or G_OFO62009__46__1 or G_OFO71229__46__1 or G_OFO57904__46__1 or G_OFO66762__46__1
   MetaNetX MNXR94772

112. Lysophospholipase L2 (2-acylglycerophosphotidate, n-C16:0) (LPLIPAL2A160), EC 3.1.1.5
   2-hexadecanoyl-sn-glycerol 3-phosphate + H2O => 2 H+ + Glycerol 3-phosphate + Hexadecanoate (n-C16:0)  (cytoplasm)
   Genes: G_OFO58618__46__1
   MetaNetX MNXR101165

113. Lysophospholipase L2 (2-acylglycerophosphotidate, n-C16:1) (LPLIPAL2A161)
   H2O + 2-hexadec-9-enoyl-sn-glycerol 3-phosphate => 2 H+ + Hexadecenoate (n-C16:1) + Glycerol 3-phosphate  (cytoplasm)
   Genes: G_OFO58618__46__1
   MetaNetX MNXR101166

114. 2-acyl-glycerophospho-ethanolamine acyltransferase (n-C16:1) (2AGPEAT161)
   Hexadecenoate (n-C16:1) + ATP + 2-Acyl-sn-glycero-3-phosphoethanolamine (n-C16:1) => Diphosphate + Phosphatidylethanolamine (dihexadec-9enoyl, n-C16:1) + AMP  (cytoplasm)
   Genes: G_OFO66762__46__1
   MetaNetX MNXR94761

115. 2-acyl-glycerophospho-glycerol acyltransferase (n-C16:1) (2AGPGAT161)
   Hexadecenoate (n-C16:1) + ATP + 2-Acyl-sn-glycero-3-phosphoglycerol (n-C16:1) => Phosphatidylglycerol (dihexadec-9-enoyl, n-C16:1) + Diphosphate + AMP  (cytoplasm)
   Genes: G_OFO66076__46__1 or G_OFO62009__46__1 or G_OFO71229__46__1 or G_OFO57904__46__1 or G_OFO66762__46__1
   MetaNetX MNXR94775

116. Lysophospholipase L2 (2-acylglycerophosphotidate, n-C18:0) (LPLIPAL2A180), EC 3.1.1.5
   2-octadecanoyl-sn-glycerol 3-phosphate + H2O => 2 H+ + Glycerol 3-phosphate + Octadecanoate (n-C18:0)  (cytoplasm)
   Genes: G_OFO58618__46__1
   MetaNetX MNXR101167

117. Acyl-(acyl carrier protein):phosphate acyltransferase (C14:0) (ACPPAT140)
   H+ + Phosphate + Myristoyl-ACP (n-C14:0ACP) => Tetradecanoyl-phosphate (n-C14:0) + Acyl carrier protein  (cytoplasm)
   Genes: G_OFO70597__46__1 and G_OFO70601__46__1
   MetaNetX MNXR95396

118. Acylphosphatase (C14:0) (APH140)
   Tetradecanoyl-phosphate (n-C14:0) + H2O => 2 H+ + Phosphate + Tetradecanoate (n-C14:0)  (cytoplasm)
   Genes: G_OFO68863__46__1
   MetaNetX MNXR95877

119. Acyl-(acyl carrier protein):phosphate acyltransferase (C14:1) (ACPPAT141)
   H+ + Cis-tetradec-7-enoyl-[acyl-carrier protein] (n-C14:1) + Phosphate => Tetradecanoyl-phosphate (n-C14:1) + Acyl carrier protein  (cytoplasm)
   Genes: G_OFO70597__46__1 and G_OFO70601__46__1
   MetaNetX MNXR95397

120. Acylphosphatase (C14:1) (APH141)
   Tetradecanoyl-phosphate (n-C14:1) + H2O => 2 H+ + Phosphate + Tetradecenoate (n-C14:1)  (cytoplasm)
   Genes: G_OFO68863__46__1
   MetaNetX MNXR95878

121. Acyl-(acyl carrier protein):phosphate acyltransferase (C16:1) (ACPPAT161)
   H+ + Cis-hexadec-9-enoyl-[acyl-carrier protein] (n-C16:1) + Phosphate => Hexadecanoyl-phosphate (n-C16:1) + Acyl carrier protein  (cytoplasm)
   Genes: G_OFO70601__46__1
   MetaNetX MNXR95399

122. Acylphosphatase (C16:1) (APH161)
   Hexadecanoyl-phosphate (n-C16:1) + H2O => 2 H+ + Hexadecenoate (n-C16:1) + Phosphate  (cytoplasm)
   Genes: G_OFO68863__46__1
   MetaNetX MNXR95880

123. Acyl-(acyl carrier protein):phosphate acyltransferase (C18:0) (ACPPAT180)
   H+ + Phosphate + Octadecanoyl-ACP (n-C18:0ACP) => Octadecanoyl-phosphate (n-C18:0) + Acyl carrier protein  (cytoplasm)
   Genes: G_OFO70601__46__1
   MetaNetX MNXR95400

124. Acylphosphatase (C18:0) (APH180)
   H2O + Octadecanoyl-phosphate (n-C18:0) => 2 H+ + Octadecanoate (n-C18:0) + Phosphate  (cytoplasm)
   Genes: G_OFO68863__46__1
   MetaNetX MNXR95881

125. Acyl-(acyl carrier protein):phosphate acyltransferase (C12:0) (ACPPAT120)
   H+ + Phosphate + Dodecanoyl-ACP (n-C12:0ACP) => Dodecanoly-phosphate (n-C12:0) + Acyl carrier protein  (cytoplasm)
   Genes: G_OFO70601__46__1 and G_OFO70597__46__1
   MetaNetX MNXR95395

126. Acylphosphatase (C12:0) (APH120)
   Dodecanoly-phosphate (n-C12:0) + H2O => 2 H+ + Phosphate + Dodecanoate (n-C12:0)  (cytoplasm)
   Genes: G_OFO68863__46__1
   MetaNetX MNXR95876

127. Acyl-(acyl carrier protein):phosphate acyltransferase (C16:0) (ACPPAT160)
   H+ + Phosphate + Palmitoyl-ACP (n-C16:0ACP) => Hexadecanoyl-phosphate (n-C16:0) + Acyl carrier protein  (cytoplasm)
   Genes: G_OFO70597__46__1 and G_OFO70601__46__1
   MetaNetX MNXR95398

128. Acylphosphatase (C16:0) (APH160)
   Hexadecanoyl-phosphate (n-C16:0) + H2O => 2 H+ + Phosphate + Hexadecanoate (n-C16:0)  (cytoplasm)
   Genes: G_OFO68863__46__1
   MetaNetX MNXR95879

129. Acyl-(acyl carrier protein):phosphate acyltransferase (C18:1) (ACPPAT181)
   H+ + Phosphate + Cis-octadec-11-enoyl-[acyl-carrier protein] (n-C18:1) => Octadecanoyl-phosphate (n-C18:1) + Acyl carrier protein  (cytoplasm)
   Genes: G_OFO70597__46__1 and G_OFO70601__46__1
   MetaNetX MNXR95401

130. Acylphosphatase (C18:1) (APH181)
   H2O + Octadecanoyl-phosphate (n-C18:1) => 2 H+ + Octadecenoate (n-C18:1) + Phosphate  (cytoplasm)
   Genes: G_OFO68863__46__1
   MetaNetX MNXR95882

131. 2-acyl-glycerophospho-glycerol acyltransferase (n-C18:1) (2AGPGAT181)
   Octadecenoate (n-C18:1) + ATP + 2-Acyl-sn-glycero-3-phosphoglycerol (n-C18:1) => Diphosphate + Phosphatidylglycerol (dioctadec-11-enoyl, n-C18:1) + AMP  (cytoplasm)
   Genes: G_OFO66762__46__1
   MetaNetX MNXR94777

132. 2-acyl-glycerophospho-ethanolamine acyltransferase (n-C18:1) (2AGPEAT181)
   Octadecenoate (n-C18:1) + ATP + 2-Acyl-sn-glycero-3-phosphoethanolamine (n-C18:1) => Phosphatidylethanolamine (dioctadec-11-enoyl, n-C18:1) + Diphosphate + AMP  (cytoplasm)
   Genes: G_OFO66076__46__1 or G_OFO62009__46__1 or G_OFO71229__46__1 or G_OFO57904__46__1 or G_OFO66762__46__1
   MetaNetX MNXR94763

133. Lysophospholipase L1 (2-acylglycerophosphotidate, n-C18:1) (periplasm) (LPLIPAL1A181pp)
   H2O + 1-octadec-11-enoyl-sn-glycerol 3-phosphate => Octadecenoate (n-C18:1) + H+ + Glycerol 3-phosphate  (periplasm)
   Genes: G_OFO67765__46__1
   MetaNetX MNXR101147

134. Lysophospholipase L1 (2-acylglycerophosphoglycerol, n-C14:0) (periplasm) (LPLIPAL1G140pp)
   H2O + 1-Acyl-sn-glycero-3-phosphoglycerol (n-C14:0) => H+ + Tetradecanoate (n-C14:0) + Glycerophosphoglycerol  (periplasm)
   Genes: G_OFO67765__46__1
   MetaNetX MNXR101156

135. Lysophospholipase L1 (2-acylglycerophosphoethanolamine, n-C16:1) (periplasm) (LPLIPAL1E161pp)
   H2O + 1-Acyl-sn-glycero-3-phosphoethanolamine (n-C16:1) => H+ + Sn-Glycero-3-phosphoethanolamine + Hexadecenoate (n-C16:1)  (periplasm)
   Genes: G_OFO67765__46__1
   MetaNetX MNXR101152

136. Glycerophosphodiester phosphodiesterase (Glycerophosphoethanolamine) (GPDDA2pp), EC 3.1.4.46, 3.1.4.2
   H2O + Sn-Glycero-3-phosphoethanolamine => H+ + Glycerol 3-phosphate + Ethanolamine  (periplasm)
   Genes: G_OFO67768__46__1
   Rhea 29320, 29322; KEGG R01470; MetaNetX MNXR100411

137. Lysophospholipase L1 (2-acylglycerophosphoethanolamine, n-C14:0) (periplasm) (LPLIPAL1E140pp)
   H2O + 1-Acyl-sn-glycero-3-phosphoethanolamine (n-C14:0) => H+ + Sn-Glycero-3-phosphoethanolamine + Tetradecanoate (n-C14:0)  (periplasm)
   Genes: G_OFO67765__46__1
   MetaNetX MNXR101149

138. Lysophospholipase L1 (2-acylglycerophosphoglycerol, n-C12:0) (periplasm) (LPLIPAL1G120pp)
   H2O + 1-Acyl-sn-glycero-3-phosphoglycerol (n-C12:0) => H+ + Glycerophosphoglycerol + Dodecanoate (n-C12:0)  (periplasm)
   Genes: G_OFO67765__46__1
   MetaNetX MNXR101155

139. Lysophospholipase L1 (2-acylglycerophosphoglycerol, n-C16:1) (periplasm) (LPLIPAL1G161pp)
   H2O + 1-Acyl-sn-glycero-3-phosphoglycerol (n-C16:1) => H+ + Glycerophosphoglycerol + Hexadecenoate (n-C16:1)  (periplasm)
   Genes: G_OFO67765__46__1
   MetaNetX MNXR101159

140. Lysophospholipase L1 (2-acylglycerophosphoglycerol, n-C16:0) (periplasm) (LPLIPAL1G160pp)
   H2O + 1-Acyl-sn-glycero-3-phosphoglycerol (n-C16:0) => Hexadecanoate (n-C16:0) + H+ + Glycerophosphoglycerol  (periplasm)
   Genes: G_OFO67765__46__1
   MetaNetX MNXR101158

141. Lysophospholipase L1 (2-acylglycerophosphoethanolamine, n-C18:1) (periplasm) (LPLIPAL1E181pp)
   H2O + 1-Acyl-sn-glycero-3-phosphoethanolamine (n-C18:1) => Octadecenoate (n-C18:1) + H+ + Sn-Glycero-3-phosphoethanolamine  (periplasm)
   Genes: G_OFO67765__46__1
   MetaNetX MNXR101154

142. Lysophospholipase L1 (2-acylglycerophosphoethanolamine, n-C18:0) (periplasm) (LPLIPAL1E180pp)
   H2O + 1-Acyl-sn-glycero-3-phosphoethanolamine (n-C18:0) => H+ + Sn-Glycero-3-phosphoethanolamine + Octadecanoate (n-C18:0)  (periplasm)
   Genes: G_OFO67765__46__1
   MetaNetX MNXR143196

143. Lysophospholipase L1 (2-acylglycerophosphoethanolamine, n-C16:0) (periplasm) (LPLIPAL1E160pp)
   H2O + 1-Acyl-sn-glycero-3-phosphoethanolamine (n-C16:0) => Hexadecanoate (n-C16:0) + H+ + Sn-Glycero-3-phosphoethanolamine  (periplasm)
   Genes: G_OFO67765__46__1
   Rhea 40891, 40893; MetaNetX MNXR101151

144. Lysophospholipase L1 (2-acylglycerophosphoethanolamine, n-C14:1) (periplasm) (LPLIPAL1E141pp)
   H2O + 1-Acyl-sn-glycero-3-phosphoethanolamine (n-C14:1) => H+ + Sn-Glycero-3-phosphoethanolamine + Tetradecenoate (n-C14:1)  (periplasm)
   Genes: G_OFO67765__46__1
   MetaNetX MNXR101150

145. Lysophospholipase L1 (2-acylglycerophosphoglycerol, n-C18:1) (periplasm) (LPLIPAL1G181pp)
   H2O + 1-Acyl-sn-glycero-3-phosphoglycerol (n-C18:1) => Octadecenoate (n-C18:1) + H+ + Glycerophosphoglycerol  (periplasm)
   Genes: G_OFO67765__46__1
   MetaNetX MNXR101161

146. Lysophospholipase L1 (2-acylglycerophosphoglycerol, n-C18:0) (periplasm) (LPLIPAL1G180pp)
   H2O + 1-Acyl-sn-glycero-3-phosphoglycerol (n-C18:0) => H+ + Octadecanoate (n-C18:0) + Glycerophosphoglycerol  (periplasm)
   Genes: G_OFO67765__46__1
   MetaNetX MNXR101160

147. Aldose reductase (acetol) (ALR4x)
   H+ + NADH + Acetol cytosol => NAD+ + (R)-Propane-1,2-diol  (cytoplasm)
   Genes: G_OFO61924__46__1
   MetaNetX MNXR95790

148. Diacylglycerol kinase (n-C12:0) (DAGK120)
   ATP + 1,2-Diacyl-sn-glycerol (didodecanoyl, n-C12:0) => H+ + ADP + 1,2-didodecanoyl-sn-glycerol 3-phosphate  (cytoplasm)
   Genes: G_OFO70544__46__1
   MetaNetX MNXR97091

149. Phospholipase A1 (phosphatidate, n-C18:0) (periplasm) (PLIPA1A180pp), EC 3.1.1.32
   H2O + 1,2-dioctadecanoyl-sn-glycerol 3-phosphate => Octadecanoate (n-C18:0) + 2-octadecanoyl-sn-glycerol 3-phosphate  (periplasm)
   Genes: G_OFO60513__46__1
   MetaNetX MNXR102972

150. Phospholipase A1 (phosphatidate, n-C16:0) (periplasm) (PLIPA1A160pp), EC 3.1.1.32
   H2O + 1,2-dihexadecanoyl-sn-glycerol 3-phosphate => Hexadecanoate (n-C16:0) + 2-hexadecanoyl-sn-glycerol 3-phosphate  (periplasm)
   Genes: G_OFO60513__46__1
   MetaNetX MNXR102970

151. Phospholipase A1 (phosphatidate, n-C14:1) (periplasm) (PLIPA1A141pp), EC 3.1.1.32
   H2O + 1,2-ditetradec-7-enoyl-sn-glycerol 3-phosphate => 2-tetradec-7-enoyl-sn-glycerol 3-phosphate + Tetradecenoate (n-C14:1)  (periplasm)
   Genes: G_OFO60513__46__1
   MetaNetX MNXR102969

152. Phospholipase A1 (phosphatidate, n-C14:0) (periplasm) (PLIPA1A140pp), EC 3.1.1.32
   H2O + 1,2-ditetradecanoyl-sn-glycerol 3-phosphate => 2-tetradecanoyl-sn-glycerol 3-phosphate + Tetradecanoate (n-C14:0)  (periplasm)
   Genes: G_OFO60513__46__1
   MetaNetX MNXR102968

153. Phospholipase A1 (phosphatidate, n-C12:0) (periplasm) (PLIPA1A120pp), EC 3.1.1.32
   H2O + 1,2-didodecanoyl-sn-glycerol 3-phosphate => Dodecanoate (n-C12:0) + 2-dodecanoyl-sn-glycerol 3-phosphate  (periplasm)
   Genes: G_OFO60513__46__1
   MetaNetX MNXR102967

154. Phospholipase A2 (phosphatidylethanolamine, n-C12:0) (periplasm) (PLIPA2E120pp)
   H2O + Phosphatidylethanolamine (didodecanoyl, n-C12:0) => H+ + 1-Acyl-sn-glycero-3-phosphoethanolamine (n-C12:0) + Dodecanoate (n-C12:0)  (periplasm)
   Genes: G_OFO60513__46__1
   MetaNetX MNXR102996

155. Lysophospholipase L1 (2-acylglycerophosphoethanolamine, n-C12:0) (periplasm) (LPLIPAL1E120pp)
   H2O + 1-Acyl-sn-glycero-3-phosphoethanolamine (n-C12:0) => H+ + Sn-Glycero-3-phosphoethanolamine + Dodecanoate (n-C12:0)  (periplasm)
   Genes: G_OFO67765__46__1
   MetaNetX MNXR101148

156. Phospholipase A1 (phosphatidylethanolamine, n-C18:0) (periplasm) (PLIPA1E180pp), EC 3.1.1.32
   H2O + Phosphatidylethanolamine (dioctadecanoyl, n-C18:0) => H+ + Octadecanoate (n-C18:0) + 2-Acyl-sn-glycero-3-phosphoethanolamine (n-C18:0)  (periplasm)
   Genes: G_OFO60513__46__1
   MetaNetX MNXR102979

157. Phospholipase A1 (phosphatidylethanolamine, n-C16:0) (periplasm) (PLIPA1E160pp), EC 3.1.1.32
   H2O + Phosphatidylethanolamine (dihexadecanoyl, n-C16:0) => Hexadecanoate (n-C16:0) + H+ + 2-Acyl-sn-glycero-3-phosphoethanolamine (n-C16:0)  (periplasm)
   Genes: G_OFO60513__46__1
   MetaNetX MNXR102977

158. Phospholipase A1 (phosphatidylethanolamine, n-C14:0) (periplasm) (PLIPA1E140pp)
   Phosphatidylethanolamine (ditetradecanoyl, n-C14:0) + H2O => 2-Acyl-sn-glycero-3-phosphoethanolamine (n-C14:0) + H+ + Tetradecanoate (n-C14:0)  (periplasm)
   Genes: G_OFO60513__46__1
   MetaNetX MNXR102975

159. Apolipoprotein N-acyltransferase (phosphatidylethanolamine, periplasm) (ALPATE160pp)
   Applipoprotein + Phosphatidylethanolamine (dihexadecanoyl, n-C16:0) => Lipoprotein + 2-Acyl-sn-glycero-3-phosphoethanolamine (n-C16:0)  (periplasm)
   Genes: G_OFO68407__46__1
   MetaNetX MNXR95782